One subsystem of Path2Models BMID000000142405, a genome-scale metabolic model of Anabaena cylindrica (strain ATCC 27899 / PCC 7122): 2 reactions and 2 genes.
The model assigns no subsystems; reactions are grouped by the KEGG pathway of their KEGG reaction, so a group may be only a fragment of its pathway. Arrows are two-way because the pipeline did not curate directions.

- D-xylulose 5-phosphate(2-) <-> D-ribulose 5-phosphate(2-) in the intracellular. D-Ribulose-5-phosphate 3-epimerase (EC 5.1.3.1), encoded by Anacy_1657.
- H2O + UDP-D-glucose(2-) + 2 NAD(+) <-> 3 H(+) + 2 NADH(2-) + UDP-alpha-D-glucuronate(3-) in the intracellular. UDP-glucose:NAD+ 6-oxidoreductase (EC 1.1.1.22), encoded by Anacy_3767.

Subsystem: Pentose and glucuronate interconversions